One subsystem of output_orthofinder_from_HS (PaulineGHG/aucomana), a genome-scale metabolic model of an organism or community that the file does not name: 4 reactions and 5 genes.

- D-glucopyranose + ATP => D-glucopyranose 6-phosphate + ADP + H+ in the cytosol. glucokinase, encoded by c2927.
- D-glucopyranose 6-phosphate <=> β-D-fructofuranose 6-phosphate in the cytosol. glucose-6-phosphate isomerase, encoded by c4991.
- α-D-glucosamine 6-phosphate + H2O <=> β-D-fructofuranose 6-phosphate + ammonium in the cytosol. glucosamine-6-phosphate isomerase, encoded by (c0753) or (c4640).
- UTP + H+ + N-acetyl-α-D-glucosamine 1-phosphate => UDP-N-acetyl-α-D-glucosamine + diphosphate in the cytosol. UDP-N-acetylglucosamine diphosphorylase/glucosamine-1-phosphate N-acetyltransferase, encoded by c4655.

Subsystem: UDP-N-acetyl-D-galactosamine biosynthesis II